One subsystem of Gut microbiome atlas model msp_0884, a genome-scale metabolic model of Veillonella atypica (metagenomic species pangenome msp_0884): 6 reactions.
The model file names no subsystems; reactions are grouped by the subsystem or pathway that their identifiers have in BiGG, VMH, KEGG or MetaCyc, so a group may be only a fragment of its pathway.

reaction | equation | compartment | EC | gene rule | PMID
Biotin:CoA ligase (AMP-forming) | PPi + Biotinyl-5-AMP => ATP + H+ + BIOT | cytosol | 6.2.1.11, 6.3.4.9, 6.3.4.10, 6.3.4.11, 6.3.4.15 | - | -
7,8-Diaminononanoate:carbon-dioxide cyclo-ligase | ATP + CO2 + 7-8-Diaminononanoate => ADP + Phosphate + 3 H+ + Dethiobiotin | cytosol | 6.3.3.3 | - | -
6-Carboxyhyxanoate:CoA ligase (AMP-forming) | ATP + CoA + H+ + Pimelate => PPi + AMP + Pimeloyl-CoA | cytosol | 6.2.1.14 | - | -
6-Carboxyhexanoyl-CoA:L-alanine C-carboxyhexanoyltransferase | L-Alanine + H+ + Pimeloyl-CoA => CoA + CO2 + 8-Amino-7-oxononanoate | cytosol | 2.3.1.47 | - | -
S-Adenosyl-L-methionine:8-amino-7-oxononanoate aminotransferase | 7-8-Diaminononanoate + S-Adenosyl-4-methylthio-2-oxobutanoate => S-Adenosyl-L-methionine + 8-Amino-7-oxononanoate | cytosol | 2.6.1.62 | - | -
Biotinyl-5'-AMP:apo-[carboxylase] ligase (AMP-forming) | Biotinyl-5-AMP + Apo-[carboxylase] => AMP + Holo-[carboxylase] | cytosol | 6.3.4.9, 6.3.4.10, 6.3.4.11, 6.3.4.15 | - | -

Subsystem: Biotin metabolism